A KEGG organism pathway
Organism: Salinivirga cyanobacteriivorans (Prokaryotes > Bacteria > Bacteroidota > Salinivirga) (part 3 of 6)
Genes are placed on KEGG's reference pathway by orthology. The organism may not use every step.

## Reaction sequence 40 (genes listed for only part of it)
11) cis-Aconitate <=> Citrate. Reaction R01325 (acn, dmdA), as in step 2 of reaction sequence 2.
12) Citrate <=> (3S)-Citryl-CoA. Reaction R01322. No gene is listed for this step.
13) (3S)-Citryl-CoA <=> Oxaloacetate + Acetyl-CoA. Reaction R00354. No gene is listed for this step.

## Reaction sequence 41 (genes listed for only part of it)
1) 5-Phospho-alpha-D-ribose 1-diphosphate + L-Glutamine <=> 5-Phosphoribosylamine. 5-Phosphoribosylamine + Diphosphate + L-Glutamate <=> L-Glutamine + 5-Phospho-alpha-D-ribose 1-diphosphate + H2O (R01072, EC 2.4.2.14). Catalysed by amidophosphoribosyltransferase: purF (L21SP5_01527).
2) 5-Phosphoribosylamine <=> 5'-Phosphoribosylglycinamide. ATP + 5-Phosphoribosylamine + Glycine <=> ADP + Orthophosphate + 5'-Phosphoribosylglycinamide (R04144, EC 6.3.4.13). Catalysed by phosphoribosylamine---glycine ligase: purD (L21SP5_01403).
3) 5'-Phosphoribosylglycinamide <=> 5'-Phosphoribosyl-N-formylglycinamide. 10-Formyltetrahydrofolate + 5'-Phosphoribosylglycinamide <=> Tetrahydrofolate + 5'-Phosphoribosyl-N-formylglycinamide (R04325, EC 2.1.2.2). Catalysed by phosphoribosylglycinamide formyltransferase 1: purN (L21SP5_02226).
4) 5'-Phosphoribosyl-N-formylglycinamide <=> 2-(Formamido)-N1-(5'-phosphoribosyl)acetamidine. ATP + 5'-Phosphoribosyl-N-formylglycinamide + L-Glutamine + H2O <=> ADP + Orthophosphate + 2-(Formamido)-N1-(5'-phosphoribosyl)acetamidine + L-Glutamate (R04463, EC 6.3.5.3). Catalysed by phosphoribosylformylglycinamidine synthase subunit PurS: L21SP5_01788; phosphoribosylformylglycinamidine synthase subunit PurQ / glutaminase: purQ (L21SP5_01756); phosphoribosylformylglycinamidine synthase subunit PurL: purL (L21SP5_03029).
5) 2-(Formamido)-N1-(5'-phosphoribosyl)acetamidine <=> Aminoimidazole ribotide. ATP + 2-(Formamido)-N1-(5'-phosphoribosyl)acetamidine <=> ADP + Orthophosphate + Aminoimidazole ribotide (R04208, EC 6.3.3.1). Catalysed by phosphoribosylformylglycinamidine cyclo-ligase: purM (L21SP5_02269).
6) Aminoimidazole ribotide <=> 5-Carboxyamino-1-(5-phospho-D-ribosyl)imidazole. Reaction R07404. No gene is listed for this step.
7) 5-Carboxyamino-1-(5-phospho-D-ribosyl)imidazole <=> 1-(5-Phospho-D-ribosyl)-5-amino-4-imidazolecarboxylate (R07405, EC 5.4.99.18). Catalysed by 5-(carboxyamino)imidazole ribonucleotide mutase: purE (L21SP5_01772).
8) 1-(5-Phospho-D-ribosyl)-5-amino-4-imidazolecarboxylate <=> 1-(5'-Phosphoribosyl)-5-amino-4-(N-succinocarboxamide)-imidazole. ATP + 1-(5-Phospho-D-ribosyl)-5-amino-4-imidazolecarboxylate + L-Aspartate <=> ADP + Orthophosphate + 1-(5'-Phosphoribosyl)-5-amino-4-(N-succinocarboxamide)-imidazole (R04591, EC 6.3.2.6). Catalysed by phosphoribosylaminoimidazole-succinocarboxamide synthase: purC (L21SP5_00964).
9) 1-(5'-Phosphoribosyl)-5-amino-4-(N-succinocarboxamide)-imidazole <=> 1-(5'-Phosphoribosyl)-5-amino-4-imidazolecarboxamide. 1-(5'-Phosphoribosyl)-5-amino-4-(N-succinocarboxamide)-imidazole <=> Fumarate + 1-(5'-Phosphoribosyl)-5-amino-4-imidazolecarboxamide (R04559, EC 4.3.2.2). Catalysed by adenylosuccinate lyase: purB.
10) 1-(5'-Phosphoribosyl)-5-amino-4-imidazolecarboxamide <=> 1-(5'-Phosphoribosyl)-5-formamido-4-imidazolecarboxamide. 10-Formyltetrahydrofolate + 1-(5'-Phosphoribosyl)-5-amino-4-imidazolecarboxamide <=> Tetrahydrofolate + 1-(5'-Phosphoribosyl)-5-formamido-4-imidazolecarboxamide (R04560, EC 2.1.2.3). Catalysed by phosphoribosylaminoimidazolecarboxamide formyltransferase / IMP cyclohydrolase: purH (L21SP5_02653).
11) 1-(5'-Phosphoribosyl)-5-formamido-4-imidazolecarboxamide <=> IMP. IMP + H2O <=> 1-(5'-Phosphoribosyl)-5-formamido-4-imidazolecarboxamide (R01127, EC 3.5.4.10). Catalysed by phosphoribosylaminoimidazolecarboxamide formyltransferase / IMP cyclohydrolase: purH.

## Reaction sequence 42 (genes listed for only part of it)
1) UDP-N-acetyl-alpha-D-glucosamine <=> UDP-3-O-(3-hydroxytetradecanoyl)-N-acetylglucosamine. (3R)-3-Hydroxytetradecanoyl-[acyl-carrier protein] + UDP-N-acetyl-alpha-D-glucosamine <=> Acyl-carrier protein + UDP-3-O-(3-hydroxytetradecanoyl)-N-acetylglucosamine (R04567, EC 2.3.1.129). Catalysed by UDP-N-acetylglucosamine acyltransferase: lpxA (L21SP5_02390).
2) UDP-3-O-(3-hydroxytetradecanoyl)-N-acetylglucosamine <=> UDP-3-O-(3-hydroxytetradecanoyl)-D-glucosamine. UDP-3-O-(3-hydroxytetradecanoyl)-N-acetylglucosamine + H2O <=> UDP-3-O-(3-hydroxytetradecanoyl)-D-glucosamine + Acetate (R04587, EC 3.5.1.108). Catalysed by UDP-3-O-[3-hydroxymyristoyl] N-acetylglucosamine deacetylase / 3-hydroxyacyl-[acyl-carrier-protein] dehydratase: lpxC.
3) UDP-3-O-(3-hydroxytetradecanoyl)-D-glucosamine <=> UDP-2,3-bis(3-hydroxytetradecanoyl)glucosamine. UDP-3-O-(3-hydroxytetradecanoyl)-D-glucosamine + (3R)-3-Hydroxytetradecanoyl-[acyl-carrier protein] <=> UDP-2,3-bis(3-hydroxytetradecanoyl)glucosamine + Acyl-carrier protein (R04550, EC 2.3.1.191). Catalysed by UDP-3-O-[3-hydroxymyristoyl] glucosamine N-acyltransferase: lpxD (L21SP5_01928).
4) UDP-2,3-bis(3-hydroxytetradecanoyl)glucosamine <=> Lipid X. UDP-2,3-bis(3-hydroxytetradecanoyl)glucosamine + H2O <=> UMP + Lipid X (R04549, EC 3.6.1.54). Catalysed by UDP-2,3-diacylglucosamine hydrolase: lpxH (L21SP5_01297).
5) UDP-2,3-bis(3-hydroxytetradecanoyl)glucosamine + Lipid X <=> Lipid A disaccharide. UDP-2,3-bis(3-hydroxytetradecanoyl)glucosamine + Lipid X <=> UDP + Lipid A disaccharide (R04606, EC 2.4.1.182). Catalysed by lipid-A-disaccharide synthase: lpxB (L21SP5_03265).
6) Lipid A disaccharide <=> 2,3,2'3'-Tetrakis(3-hydroxytetradecanoyl)-D-glucosaminyl-1,6-beta-D-glucosamine 1,4'-bisphosphate. ATP + Lipid A disaccharide <=> ADP + 2,3,2'3'-Tetrakis(3-hydroxytetradecanoyl)-D-glucosaminyl-1,6-beta-D-glucosamine 1,4'-bisphosphate (R04657, EC 2.7.1.130). Catalysed by tetraacyldisaccharide 4'-kinase: lpxK (L21SP5_02503).
7) 2,3,2'3'-Tetrakis(3-hydroxytetradecanoyl)-D-glucosaminyl-1,6-beta-D-glucosamine 1,4'-bisphosphate <=> 3-Deoxy-D-manno-octulosonyl-lipid IV(A). 2,3,2'3'-Tetrakis(3-hydroxytetradecanoyl)-D-glucosaminyl-1,6-beta-D-glucosamine 1,4'-bisphosphate + CMP-3-deoxy-D-manno-octulosonate <=> 3-Deoxy-D-manno-octulosonyl-lipid IV(A) + CMP (R04658, EC 2.4.99.12). Catalysed by 3-deoxy-D-manno-octulosonic-acid transferase: kdtA (L21SP5_01665).
8) 3-Deoxy-D-manno-octulosonyl-lipid IV(A) <=> KDO2-lipid IVA. 3-Deoxy-D-manno-octulosonyl-lipid IV(A) + CMP-3-deoxy-D-manno-octulosonate <=> KDO2-lipid IVA + CMP (R05074, EC 2.4.99.13). Catalysed by 3-deoxy-D-manno-octulosonic-acid transferase: kdtA.
9) KDO2-lipid IVA <=> Lauroyl-KDO2-lipid IV(A). Dodecanoyl-[acyl-carrier protein] + KDO2-lipid IVA <=> Lauroyl-KDO2-lipid IV(A) + Acyl-carrier protein (R05146, EC 2.3.1.241). Catalysed by Kdo2-lipid IVA lauroyltransferase/acyltransferase: htrB (L21SP5_00684).
10) Lauroyl-KDO2-lipid IV(A) <=> KDO2-lipid A. Reaction R05075. No gene is listed for this step.

## Reaction sequence 43 (genes listed for only part of it)
1) L-Aspartate <=> 4-Phospho-L-aspartate. Reaction R00480 (lysC_1, thrA, lysC_2), as in step 1 of reaction sequence 7.
2) 4-Phospho-L-aspartate <=> L-Aspartate 4-semialdehyde. Reaction R02291 (asd), as in step 2 of reaction sequence 7.
3) L-Aspartate 4-semialdehyde <=> (2S,4S)-4-Hydroxy-2,3,4,5-tetrahydrodipicolinate. Reaction R10147 (dapA), as in step 3 of reaction sequence 7.
4) (2S,4S)-4-Hydroxy-2,3,4,5-tetrahydrodipicolinate <=> 2,3,4,5-Tetrahydrodipicolinate. Reaction R04198 (dapB), as in step 4 of reaction sequence 7. Alternatively: Reaction R04199 (dapB), as in step 4 of reaction sequence 7.
5) 2,3,4,5-Tetrahydrodipicolinate <=> N-Succinyl-2-L-amino-6-oxoheptanedioate. Succinyl-CoA + 2,3,4,5-Tetrahydrodipicolinate + H2O <=> CoA + N-Succinyl-2-L-amino-6-oxoheptanedioate (R04365, EC 2.3.1.117). Catalysed by 2,3,4,5-tetrahydropyridine-2,6-dicarboxylate N-succinyltransferase: dapD (L21SP5_02666).
6) N-Succinyl-2-L-amino-6-oxoheptanedioate <=> N-Succinyl-LL-2,6-diaminoheptanedioate. N-Succinyl-LL-2,6-diaminoheptanedioate + 2-Oxoglutarate <=> N-Succinyl-2-L-amino-6-oxoheptanedioate + L-Glutamate (R04475, EC 2.6.1.17). Catalysed by acetylornithine/N-succinyldiaminopimelate aminotransferase: argD.
7) N-Succinyl-LL-2,6-diaminoheptanedioate <=> LL-2,6-Diaminoheptanedioate. Reaction R02734. No gene is listed for this step.
8) LL-2,6-Diaminoheptanedioate <=> meso-2,6-Diaminoheptanedioate. Reaction R02735 (dapF), as in step 6 of reaction sequence 7.
9) meso-2,6-Diaminoheptanedioate <=> L-Lysine. Reaction R00451 (lysA), as in step 7 of reaction sequence 7.

## Reaction sequence 44 (genes listed for only part of it)
1) GTP <=> 2,5-Diamino-6-(5-phospho-D-ribosylamino)pyrimidin-4(3H)-one. GTP + 4 H2O <=> Formate + 2,5-Diamino-6-(5-phospho-D-ribosylamino)pyrimidin-4(3H)-one + 2 Orthophosphate (R00425, EC 3.5.4.25). Catalysed by 3,4-dihydroxy 2-butanone 4-phosphate synthase / GTP cyclohydrolase II: ribBA (L21SP5_03288).
2) 2,5-Diamino-6-(5-phospho-D-ribosylamino)pyrimidin-4(3H)-one <=> 5-Amino-6-(5'-phosphoribosylamino)uracil. 2,5-Diamino-6-(5-phospho-D-ribosylamino)pyrimidin-4(3H)-one + H2O <=> 5-Amino-6-(5'-phosphoribosylamino)uracil + Ammonia (R03459, EC 3.5.4.26). Catalysed by diaminohydroxyphosphoribosylaminopyrimidine deaminase / 5-amino-6-(5-phosphoribosylamino)uracil reductase: ribD (L21SP5_02504).
3) 5-Amino-6-(5'-phosphoribosylamino)uracil <=> 5-Amino-6-(5'-phospho-D-ribitylamino)uracil. 5-Amino-6-(5'-phospho-D-ribitylamino)uracil + NADP+ <=> 5-Amino-6-(5'-phosphoribosylamino)uracil + NADPH + H+ (R03458, EC 1.1.1.193). Catalysed by diaminohydroxyphosphoribosylaminopyrimidine deaminase / 5-amino-6-(5-phosphoribosylamino)uracil reductase: ribD.
4) 5-Amino-6-(5'-phospho-D-ribitylamino)uracil <=> 5-Amino-6-(1-D-ribitylamino)uracil. Reaction R07280. No gene is listed for this step.
5) New starting compound: D-Ribulose 5-phosphate <=> L-3,4-Dihydroxybutan-2-one 4-phosphate. D-Ribulose 5-phosphate <=> L-3,4-Dihydroxybutan-2-one 4-phosphate + Formate (R07281, EC 4.1.99.12). Catalysed by 3,4-dihydroxy 2-butanone 4-phosphate synthase / GTP cyclohydrolase II: ribBA.
6) 5-Amino-6-(1-D-ribitylamino)uracil + L-3,4-Dihydroxybutan-2-one 4-phosphate <=> 6,7-Dimethyl-8-(D-ribityl)lumazine. 5-Amino-6-(1-D-ribitylamino)uracil + L-3,4-Dihydroxybutan-2-one 4-phosphate <=> 6,7-Dimethyl-8-(D-ribityl)lumazine + 2 H2O + Orthophosphate (R04457, EC 2.5.1.78). Catalysed by 6,7-dimethyl-8-ribityllumazine synthase: ribH (L21SP5_00446).
7) 6,7-Dimethyl-8-(D-ribityl)lumazine <=> Riboflavin. 2 6,7-Dimethyl-8-(D-ribityl)lumazine <=> Riboflavin + 5-Amino-6-(1-D-ribitylamino)uracil (R00066, EC 2.5.1.9). Catalysed by riboflavin synthase: ribE (L21SP5_02237).
8) Riboflavin <=> FMN. ATP + Riboflavin <=> ADP + FMN (R00549, EC 2.7.1.26). Catalysed by riboflavin kinase / FMN adenylyltransferase: ribF (L21SP5_01299).
9) FMN <=> FAD. ATP + FMN <=> Diphosphate + FAD (R00161, EC 2.7.7.2). Catalysed by riboflavin kinase / FMN adenylyltransferase: ribF.

## Reaction sequence 45
1) ADP <=> dADP. dADP + Thioredoxin disulfide + H2O <=> Thioredoxin + ADP (R02017, EC 1.17.4.1). Catalysed by ribonucleoside-diphosphate reductase alpha chain: nrdZ (L21SP5_01666).
2) dADP <=> dATP. ATP + dADP <=> ADP + dATP (R01137, EC 2.7.4.6). Catalysed by nucleoside-diphosphate kinase: ndk.
3) New starting compound: GDP <=> dGDP. dGDP + Thioredoxin disulfide + H2O <=> GDP + Thioredoxin (R02019, EC 1.17.4.1). Catalysed by ribonucleoside-diphosphate reductase alpha chain: nrdZ.
4) dGDP <=> dGTP. ATP + dGDP <=> ADP + dGTP (R01857, EC 2.7.4.6). Catalysed by nucleoside-diphosphate kinase: ndk.
5) New starting compound: CDP <=> dCDP. dCDP + Thioredoxin disulfide + H2O <=> Thioredoxin + CDP (R02024, EC 1.17.4.1). Catalysed by ribonucleoside-diphosphate reductase alpha chain: nrdZ.
6) dCDP <=> dCTP. ATP + dCDP <=> ADP + dCTP (R02326, EC 2.7.4.6). Catalysed by nucleoside-diphosphate kinase: ndk.
7) New starting compound: UDP <=> dUDP. dUDP + Thioredoxin disulfide + H2O <=> Thioredoxin + UDP (R02018, EC 1.17.4.1). Catalysed by ribonucleoside-diphosphate reductase alpha chain: nrdZ.
8) dUDP <=> dUTP. ATP + dUDP <=> ADP + dUTP (R02331, EC 2.7.4.6). Catalysed by nucleoside-diphosphate kinase: ndk.

## Reaction sequence 46 (genes listed for only part of it)
1) Malonyl-[acyl-carrier protein] <=> Malonyl-[acp] methyl ester. Reaction R09543. No gene is listed for this step.
2) Malonyl-[acp] methyl ester <=> 3-Ketoglutaryl-[acp] methyl ester. Malonyl-[acp] methyl ester + Malonyl-[acyl-carrier protein] <=> 3-Ketoglutaryl-[acp] methyl ester + CO2 + Acyl-carrier protein (R10115, EC 2.3.1.179). Catalysed by 3-oxoacyl-[acyl-carrier-protein] synthase II: fabF.
3) 3-Ketoglutaryl-[acp] methyl ester <=> 3-Hydroxyglutaryl-[acp] methyl ester. 3-Ketoglutaryl-[acp] methyl ester + NADPH + H+ <=> 3-Hydroxyglutaryl-[acp] methyl ester + NADP+ (R10116, EC 1.1.1.100). Catalysed by 3-oxoacyl-[acyl-carrier protein] reductase: fabG_1, ywfH, fabG_3.
4) 3-Hydroxyglutaryl-[acp] methyl ester <=> Enoylglutaryl-[acp] methyl ester. 3-Hydroxyglutaryl-[acp] methyl ester <=> Enoylglutaryl-[acp] methyl ester + H2O (R10117, EC 4.2.1.59). Catalysed by 3-hydroxyacyl-[acyl-carrier-protein] dehydratase: fabZ.
5) Enoylglutaryl-[acp] methyl ester <=> Glutaryl-[acp] methyl ester. Enoylglutaryl-[acp] methyl ester + NADPH + H+ <=> Glutaryl-[acp] methyl ester + NADP+ (R10118, EC 1.3.1.10). Catalysed by enoyl-[acyl-carrier protein] reductase I: fabI.
6) Glutaryl-[acp] methyl ester <=> 3-Ketopimeloyl-[acp] methyl ester. Glutaryl-[acp] methyl ester + Malonyl-[acyl-carrier protein] <=> 3-Ketopimeloyl-[acp] methyl ester + CO2 + Acyl-carrier protein (R10119, EC 2.3.1.179). Catalysed by 3-oxoacyl-[acyl-carrier-protein] synthase II: fabF.
7) 3-Ketopimeloyl-[acp] methyl ester <=> 3-Hydroxypimeloyl-[acp] methyl ester. 3-Ketopimeloyl-[acp] methyl ester + NADPH + H+ <=> 3-Hydroxypimeloyl-[acp] methyl ester + NADP+ (R10120, EC 1.1.1.100). Catalysed by 3-oxoacyl-[acyl-carrier protein] reductase: fabG_1, ywfH, fabG_3.
8) 3-Hydroxypimeloyl-[acp] methyl ester <=> Enoylpimeloyl-[acp] methyl ester. 3-Hydroxypimeloyl-[acp] methyl ester <=> Enoylpimeloyl-[acp] methyl ester + H2O (R10121, EC 4.2.1.59). Catalysed by 3-hydroxyacyl-[acyl-carrier-protein] dehydratase: fabZ.
9) Enoylpimeloyl-[acp] methyl ester <=> Pimeloyl-[acyl-carrier protein] methyl ester. Enoylpimeloyl-[acp] methyl ester + NADPH + H+ <=> Pimeloyl-[acyl-carrier protein] methyl ester + NADP+ (R10122, EC 1.3.1.10). Catalysed by enoyl-[acyl-carrier protein] reductase I: fabI.
10) Pimeloyl-[acyl-carrier protein] methyl ester <=> Pimeloyl-[acyl-carrier protein]. Reaction R09725. No gene is listed for this step.

## Reaction sequence 47 (genes listed for only part of it)
1) L-Aspartate <=> 4-Phospho-L-aspartate. Reaction R00480 (lysC_1, thrA, lysC_2), as in step 1 of reaction sequence 7.
2) 4-Phospho-L-aspartate <=> L-Aspartate 4-semialdehyde. Reaction R02291 (asd), as in step 2 of reaction sequence 7.
3) L-Aspartate 4-semialdehyde <=> L-Homoserine. L-Homoserine + NAD+ <=> L-Aspartate 4-semialdehyde + NADH + H+ (R01773, EC 1.1.1.3). Catalysed by homoserine dehydrogenase: hom (L21SP5_01558). Alternatively: L-Homoserine + NADP+ <=> L-Aspartate 4-semialdehyde + NADPH + H+ (R01775, EC 1.1.1.3). Catalysed by homoserine dehydrogenase: hom.
4) L-Homoserine <=> O-Succinyl-L-homoserine. Succinyl-CoA + L-Homoserine <=> CoA + O-Succinyl-L-homoserine (R01777, EC 2.3.1.46). Catalysed by homoserine O-acetyltransferase/O-succinyltransferase: metX (L21SP5_01557).
5) O-Succinyl-L-homoserine <=> L-Cystathionine. Reaction R03260. No gene is listed for this step.
6) From the product of step 3: L-Homoserine <=> O-Phospho-L-homoserine. Reaction R01771. No gene is listed for this step.
7) O-Phospho-L-homoserine <=> L-Cystathionine. Reaction R13363. No gene is listed for this step.
8) L-Cystathionine <=> L-Homocysteine. L-Cystathionine + H2O <=> L-Homocysteine + Ammonia + Pyruvate (R01286, EC 4.4.1.13). Catalysed by cysteine-S-conjugate beta-lyase: patB (L21SP5_02080).
9) L-Homocysteine <=> L-Methionine. 5-Methyltetrahydrofolate + L-Homocysteine <=> Tetrahydrofolate + L-Methionine (R00946, EC 2.1.1.13). Catalysed by 5-methyltetrahydrofolate--homocysteine methyltransferase: metH (L21SP5_01560).

## Reaction sequence 48 (genes listed for only part of it)
1) L-Glutamine <=> Carbamoyl phosphate. Reaction R00575. No gene is listed for this step.
2) Carbamoyl phosphate <=> N-Carbamoyl-L-aspartate. Carbamoyl phosphate + L-Aspartate <=> Orthophosphate + N-Carbamoyl-L-aspartate (R01397, EC 2.1.3.2). Catalysed by aspartate carbamoyltransferase catalytic subunit: pyrB (L21SP5_03001); aspartate carbamoyltransferase regulatory subunit: pyrI (L21SP5_03000).
3) N-Carbamoyl-L-aspartate <=> (S)-Dihydroorotate. (S)-Dihydroorotate + H2O <=> N-Carbamoyl-L-aspartate (R01993, EC 3.5.2.3). Catalysed by dihydroorotase: allB (L21SP5_02075).
4) (S)-Dihydroorotate <=> Orotate. (S)-Dihydroorotate + Fumarate <=> Orotate + Succinate (R01867, EC 1.3.98.1). Catalysed by dihydroorotate dehydrogenase (fumarate): pyrD_2 (L21SP5_00505), preA (L21SP5_00918), pyrDA_1 (L21SP5_01040), pyrDA_2 (L21SP5_02712). Alternatively: (S)-Dihydroorotate + Quinone <=> Orotate + Hydroquinone (R01868, EC 1.3.5.2). Catalysed by dihydroorotate dehydrogenase: pyrD_1 (L21SP5_00014).
5) Orotate + 5-Phospho-alpha-D-ribose 1-diphosphate <=> Orotidine 5'-phosphate. Orotidine 5'-phosphate + Diphosphate <=> Orotate + 5-Phospho-alpha-D-ribose 1-diphosphate (R01870, EC 2.4.2.10). Catalysed by orotate phosphoribosyltransferase: pyrE (L21SP5_02523).
6) Orotidine 5'-phosphate <=> UMP. Orotidine 5'-phosphate <=> UMP + CO2 (R00965, EC 4.1.1.23). Catalysed by orotidine-5'-phosphate decarboxylase: L21SP5_02271.

## Reaction sequence 49 (genes listed for only part of it)
1) L-Glutamate <=> L-Glutamyl-tRNA(Glu). tRNA(Glu) + L-Glutamate + ATP <=> L-Glutamyl-tRNA(Glu) + Diphosphate + AMP (R05578, EC 6.1.1.17). Catalysed by glutamyl-tRNA synthetase: gltX1 (L21SP5_02443).
2) L-Glutamyl-tRNA(Glu) <=> (S)-4-Amino-5-oxopentanoate. Reaction R04109. No gene is listed for this step.
3) (S)-4-Amino-5-oxopentanoate <=> 5-Aminolevulinate. Reaction R02272. No gene is listed for this step.
4) 5-Aminolevulinate <=> Porphobilinogen. Reaction R00036. No gene is listed for this step.
5) Porphobilinogen <=> Hydroxymethylbilane. Reaction R00084. No gene is listed for this step.
6) Hydroxymethylbilane <=> Uroporphyrinogen III. Hydroxymethylbilane <=> Uroporphyrinogen III + H2O (R03165, EC 4.2.1.75). Catalysed by uroporphyrinogen-III synthase: L21SP5_02340.
7) Uroporphyrinogen III <=> Coproporphyrinogen III. Reaction R03197. No gene is listed for this step.
8) Coproporphyrinogen III <=> Protoporphyrinogen IX. Coproporphyrinogen III + 2 S-Adenosyl-L-methionine <=> Protoporphyrinogen IX + 2 CO2 + 2 L-Methionine + 2 5'-Deoxyadenosine (R06895, EC 1.3.98.3). Catalysed by oxygen-independent coproporphyrinogen III oxidase: hemN_2 (L21SP5_03563).
9) Protoporphyrinogen IX <=> Protoporphyrin. Protoporphyrinogen IX + 3 Oxygen <=> Protoporphyrin + 3 Hydrogen peroxide (R03222, EC 1.3.3.4). Catalysed by protoporphyrinogen/coproporphyrinogen III oxidase: hemY (L21SP5_03562). Alternatively: Protoporphyrinogen IX + 3 Quinone <=> Protoporphyrin + 3 Hydroquinone (R09489, EC 1.3.5.3). Catalysed by menaquinone-dependent protoporphyrinogen oxidase: L21SP5_02020.
10) Protoporphyrin <=> Heme. Protoporphyrin + Fe2+ <=> Heme + 2 H+ (R00310, EC 4.98.1.1). Catalysed by protoporphyrin/coproporphyrin ferrochelatase: hemH (L21SP5_03561).

## Reaction sequence 50
1) UDP <=> dUDP. Reaction R02018 (nrdZ), as in step 7 of reaction sequence 45.
2) dUDP <=> dUTP. Reaction R02331 (ndk), as in step 8 of reaction sequence 45.
3) dUTP <=> dUMP. dUTP + H2O <=> dUMP + Diphosphate (R02100, EC 3.6.1.23). Catalysed by dUTP diphosphatase: dut (L21SP5_02065).
4) dUMP <=> dTMP. dUMP + 5,10-Methylenetetrahydrofolate <=> Dihydrofolate + dTMP (R02101, EC 2.1.1.45). Catalysed by thymidylate synthase: thyA (L21SP5_02217).
5) dTMP <=> dTDP. ATP + dTMP <=> ADP + dTDP (R02094, EC 2.7.4.9). Catalysed by dTMP kinase: tmk (L21SP5_00029).
6) dTDP <=> dTTP. ATP + dTDP <=> ADP + dTTP (R02093, EC 2.7.4.6). Catalysed by nucleoside-diphosphate kinase: ndk.

## Reaction sequence 51 (genes listed for only part of it)
1) GTP <=> Formamidopyrimidine nucleoside triphosphate. Reaction R00428 (folE), as in step 1 of reaction sequence 3.
2) Formamidopyrimidine nucleoside triphosphate <=> 2,5-Diaminopyrimidine nucleoside triphosphate. Reaction R05046 (folE), as in step 2 of reaction sequence 3.
3) 2,5-Diaminopyrimidine nucleoside triphosphate <=> 2,5-Diamino-6-(5'-triphosphoryl-3',4'-trihydroxy-2'-oxopentyl)-amino-4-oxopyrimidine. Reaction R05048 (folE), as in step 3 of reaction sequence 3.
4) 2,5-Diamino-6-(5'-triphosphoryl-3',4'-trihydroxy-2'-oxopentyl)-amino-4-oxopyrimidine <=> 7,8-Dihydroneopterin 3'-triphosphate. Reaction R04639 (folE), as in step 4 of reaction sequence 3.
5) 7,8-Dihydroneopterin 3'-triphosphate <=> 6-Carboxy-5,6,7,8-tetrahydropterin. 7,8-Dihydroneopterin 3'-triphosphate + H2O <=> 6-Carboxy-5,6,7,8-tetrahydropterin + Acetaldehyde + Triphosphate (R09959, EC 4.1.2.50). Catalysed by 6-pyruvoyltetrahydropterin/6-carboxytetrahydropterin synthase: queD_1 (L21SP5_01995), queD_2 (L21SP5_03129).
6) 6-Carboxy-5,6,7,8-tetrahydropterin <=> 7-Carboxy-7-carbaguanine. 6-Carboxy-5,6,7,8-tetrahydropterin <=> 7-Carboxy-7-carbaguanine + Ammonia (R10002, EC 4.3.99.3). Catalysed by 7-carboxy-7-deazaguanine synthase: queE (L21SP5_01186).
7) 7-Carboxy-7-carbaguanine <=> 7-Cyano-7-carbaguanine. Reaction R09978. No gene is listed for this step.
8) 7-Cyano-7-carbaguanine <=> 7-Aminomethyl-7-carbaguanine. Reaction R07605. No gene is listed for this step.

## Reaction sequence 52 (genes listed for only part of it)
1) Phosphoenolpyruvate + D-Erythrose 4-phosphate <=> 2-Dehydro-3-deoxy-D-arabino-heptonate 7-phosphate. Reaction R01826. No gene is listed for this step.
2) 2-Dehydro-3-deoxy-D-arabino-heptonate 7-phosphate <=> 3-Dehydroquinate. 2-Dehydro-3-deoxy-D-arabino-heptonate 7-phosphate <=> 3-Dehydroquinate + Orthophosphate (R03083, EC 4.2.3.4). Catalysed by 3-dehydroquinate synthase: aroB (L21SP5_01544).
3) 3-Dehydroquinate <=> 3-Dehydroshikimate. 3-Dehydroquinate <=> 3-Dehydroshikimate + H2O (R03084, EC 4.2.1.10). Catalysed by 3-dehydroquinate dehydratase II: yqhS (L21SP5_00991).
4) 3-Dehydroshikimate <=> Shikimate. Reaction R02413. No gene is listed for this step.
5) Shikimate <=> Shikimate 3-phosphate. ATP + Shikimate <=> ADP + Shikimate 3-phosphate (R02412, EC 2.7.1.71). Catalysed by shikimate kinase: aroK (L21SP5_02594).
6) Shikimate 3-phosphate <=> 5-O-(1-Carboxyvinyl)-3-phosphoshikimate. Phosphoenolpyruvate + Shikimate 3-phosphate <=> Orthophosphate + 5-O-(1-Carboxyvinyl)-3-phosphoshikimate (R03460, EC 2.5.1.19). Catalysed by 3-phosphoshikimate 1-carboxyvinyltransferase: aroA (L21SP5_01545).
7) 5-O-(1-Carboxyvinyl)-3-phosphoshikimate <=> Chorismate. 5-O-(1-Carboxyvinyl)-3-phosphoshikimate <=> Chorismate + Orthophosphate (R01714, EC 4.2.3.5). Catalysed by chorismate synthase: aroC (L21SP5_02743).

## Reaction sequence 53 (genes listed for only part of it)
1) L-Valine <=> 3-Methyl-2-oxobutanoic acid. L-Valine + 2-Oxoglutarate <=> 3-Methyl-2-oxobutanoic acid + L-Glutamate (R01214, EC 2.6.1.42). Catalysed by branched-chain amino acid aminotransferase: pabC (L21SP5_01026), ilvE (L21SP5_01907), dat (L21SP5_03944).
2) 3-Methyl-2-oxobutanoic acid <=> 2-Dehydropantoate. 5,10-Methylenetetrahydrofolate + 3-Methyl-2-oxobutanoic acid + H2O <=> Tetrahydrofolate + 2-Dehydropantoate (R01226, EC 2.1.2.11). Catalysed by 3-methyl-2-oxobutanoate hydroxymethyltransferase: panB (L21SP5_00718).
3) 2-Dehydropantoate <=> (R)-Pantoate. Reaction R02472. No gene is listed for this step.
4) New starting compound: L-Aspartate <=> beta-Alanine. L-Aspartate <=> beta-Alanine + CO2 (R00489, EC 4.1.1.11). Catalysed by aspartate 1-decarboxylase: panD (L21SP5_02369).
5) (R)-Pantoate + beta-Alanine <=> Pantothenate. ATP + (R)-Pantoate + beta-Alanine <=> AMP + Diphosphate + Pantothenate (R02473, EC 6.3.2.1). Catalysed by pantoate--beta-alanine ligase: panC (L21SP5_02370).

## Reaction sequence 54 (genes listed for only part of it)
1) Acetyl-CoA <=> Acetoacetyl-CoA. 2 Acetyl-CoA <=> CoA + Acetoacetyl-CoA (R00238, EC 2.3.1.9). Catalysed by acetyl-CoA C-acetyltransferase: pcaF (L21SP5_02611), thlA (L21SP5_03417).
2) Acetoacetyl-CoA + Acetyl-CoA <=> (S)-3-Hydroxy-3-methylglutaryl-CoA. Reaction R01978. No gene is listed for this step.
3) (S)-3-Hydroxy-3-methylglutaryl-CoA <=> (R)-Mevalonate. Reaction R02082. No gene is listed for this step.
4) (R)-Mevalonate <=> (R)-5-Phosphomevalonate. ATP + (R)-Mevalonate <=> ADP + (R)-5-Phosphomevalonate (R02245, EC 2.7.1.36). Catalysed by mevalonate kinase: L21SP5_00847.
5) (R)-5-Phosphomevalonate <=> (R)-5-Diphosphomevalonate. Reaction R03245. No gene is listed for this step.
6) (R)-5-Diphosphomevalonate <=> Isopentenyl diphosphate. ATP + (R)-5-Diphosphomevalonate <=> ADP + Orthophosphate + Isopentenyl diphosphate + CO2 (R01121, EC 4.1.1.33). Catalysed by diphosphomevalonate decarboxylase: L21SP5_00848.
7) Isopentenyl diphosphate <=> Dimethylallyl diphosphate. Reaction R01123 (idi), as in step 8 of reaction sequence 6.

## Reaction sequence 55 (genes listed for only part of it)
1) Acetyl-CoA <=> Malonyl-CoA. ATP + Acetyl-CoA + HCO3- <=> ADP + Orthophosphate + Malonyl-CoA (R00742, EC 6.4.1.2). Catalysed by acetyl-CoA carboxylase, biotin carboxylase subunit: accA1_2 (L21SP5_01369).
2) Malonyl-CoA <=> Malonyl-[acyl-carrier protein]. Malonyl-CoA + Acyl-carrier protein <=> CoA + Malonyl-[acyl-carrier protein] (R01626, EC 2.3.1.39). Catalysed by [acyl-carrier-protein] S-malonyltransferase: fabD (L21SP5_03132).
3) From the substrate of step 1: Acetyl-CoA <=> Acetyl-[acyl-carrier protein]. Reaction R01624. No gene is listed for this step.
4) Acetyl-[acyl-carrier protein] + Malonyl-[acyl-carrier protein] <=> Acetoacetyl-[acp]. Reaction R04355 (fabF), as in step 1 of reaction sequence 1.
* Alternative to steps 3-4: Acetyl-CoA + Malonyl-[acyl-carrier protein] <=> Acetoacetyl-[acp]. Acetyl-CoA + Malonyl-[acyl-carrier protein] <=> Acetoacetyl-[acp] + CoA + CO2 (R10707, EC 2.3.1.180). Catalysed by 3-oxoacyl-[acyl-carrier-protein] synthase III: fabH_1 (L21SP5_01507), fabH_2 (L21SP5_02045), fabH_3 (L21SP5_03253), fabH_4 (L21SP5_03254), nphT7 (L21SP5_03420), fabH_5 (L21SP5_03423).

## Reaction sequence 56 (genes listed for only part of it)
1) D-Fructose 6-phosphate <=> D-Glucosamine 6-phosphate. L-Glutamine + D-Fructose 6-phosphate <=> L-Glutamate + D-Glucosamine 6-phosphate (R00768, EC 2.6.1.16). Catalysed by glutamine---fructose-6-phosphate transaminase (isomerizing): glmS (L21SP5_02374).
2) D-Glucosamine 6-phosphate <=> alpha-D-Glucosamine 1-phosphate. Reaction R02060. No gene is listed for this step.
3) alpha-D-Glucosamine 1-phosphate <=> N-Acetyl-alpha-D-glucosamine 1-phosphate. Reaction R05332. No gene is listed for this step.
4) N-Acetyl-alpha-D-glucosamine 1-phosphate <=> UDP-N-acetyl-alpha-D-glucosamine. Reaction R00416. No gene is listed for this step.
5) UDP-N-acetyl-alpha-D-glucosamine <=> UDP-N-acetyl-3-(1-carboxyvinyl)-D-glucosamine. Phosphoenolpyruvate + UDP-N-acetyl-alpha-D-glucosamine <=> UDP-N-acetyl-3-(1-carboxyvinyl)-D-glucosamine + Orthophosphate (R00660, EC 2.5.1.7). Catalysed by UDP-N-acetylglucosamine 1-carboxyvinyltransferase: murA (L21SP5_03327).
6) UDP-N-acetyl-3-(1-carboxyvinyl)-D-glucosamine <=> UDP-N-acetylmuramate. UDP-N-acetylmuramate + NAD+ <=> UDP-N-acetyl-3-(1-carboxyvinyl)-D-glucosamine + NADH + H+ (R03191, EC 1.3.1.98). Catalysed by UDP-N-acetylmuramate dehydrogenase: murB (L21SP5_00635). Alternatively: UDP-N-acetylmuramate + NADP+ <=> UDP-N-acetyl-3-(1-carboxyvinyl)-D-glucosamine + NADPH + H+ (R03192, EC 1.3.1.98). Catalysed by UDP-N-acetylmuramate dehydrogenase: murB.

## Reaction sequence 57 (genes listed for only part of it)
1) UDP-N-acetyl-alpha-D-glucosamine <=> UDP-N-acetyl-2-amino-2-deoxy-D-glucuronate. Reaction R00421 (wbpA), as in step 1 of reaction sequence 31.
2) UDP-N-acetyl-2-amino-2-deoxy-D-glucuronate <=> UDP-2-acetamido-2-deoxy-alpha-D-ribo-hex-3-uluronate. UDP-N-acetyl-2-amino-2-deoxy-D-glucuronate + NAD+ <=> UDP-2-acetamido-2-deoxy-alpha-D-ribo-hex-3-uluronate + NADH + H+ (R10140, EC 1.1.1.335). Catalysed by UDP-N-acetyl-2-amino-2-deoxyglucuronate dehydrogenase: wbpB (L21SP5_01622).
3) UDP-2-acetamido-2-deoxy-alpha-D-ribo-hex-3-uluronate <=> UDP-2-acetamido-3-amino-2,3-dideoxy-alpha-D-glucuronate. UDP-2-acetamido-2-deoxy-alpha-D-ribo-hex-3-uluronate + L-Glutamate <=> UDP-2-acetamido-3-amino-2,3-dideoxy-alpha-D-glucuronate + 2-Oxoglutarate (R10141, EC 2.6.1.98). Catalysed by UDP-2-acetamido-2-deoxy-ribo-hexuluronate aminotransferase: wbpE (L21SP5_01619).
4) UDP-2-acetamido-3-amino-2,3-dideoxy-alpha-D-glucuronate <=> UDP-2,3-diacetamido-2,3-dideoxy-alpha-D-glucuronate. Acetyl-CoA + UDP-2-acetamido-3-amino-2,3-dideoxy-alpha-D-glucuronate <=> CoA + UDP-2,3-diacetamido-2,3-dideoxy-alpha-D-glucuronate (R10100, EC 2.3.1.201). Catalysed by UDP-2-acetamido-3-amino-2,3-dideoxy-glucuronate N-acetyltransferase: wbpD (L21SP5_01620).
5) UDP-2,3-diacetamido-2,3-dideoxy-alpha-D-glucuronate <=> UDP-2,3-diacetamido-2,3-dideoxy-alpha-D-mannuronate. Reaction R09600. No gene is listed for this step.

## Reaction sequence 58
1) Chorismate <=> Prephenate (R01715, EC 5.4.99.5). Catalysed by chorismate mutase: aroF_1 (L21SP5_01789), aroF_2 (L21SP5_02744).
2) Prephenate <=> 3-(4-Hydroxyphenyl)pyruvate. Prephenate + NAD+ <=> 3-(4-Hydroxyphenyl)pyruvate + CO2 + NADH + H+ (R01728, EC 1.3.1.12). Catalysed by prephenate dehydrogenase: tyrC (L21SP5_02745).
3) 3-(4-Hydroxyphenyl)pyruvate <=> L-Tyrosine. L-Tyrosine + 2-Oxoglutarate <=> 3-(4-Hydroxyphenyl)pyruvate + L-Glutamate (R00734, EC 2.6.1.1, 2.6.1.9). Catalysed by aspartate aminotransferase: L21SP5_01438, aspC (L21SP5_01463); histidinol-phosphate aminotransferase: hisC.

## Reaction sequence 59
1) Propanoyl-CoA <=> (S)-Methylmalonyl-CoA. ATP + Propanoyl-CoA + HCO3- <=> ADP + Orthophosphate + (S)-Methylmalonyl-CoA (R01859, EC 6.4.1.3). Catalysed by propionyl-CoA carboxylase beta subunit: accD5_1 (L21SP5_01367).

The pathway described above: Metabolic pathways - Salinivirga cyanobacteriivorans
KEGG pathway blq01100
